A KEGG organism pathway
Organism: Pteropus vampyrus (Indian flying fox) (Eukaryotes > Animals > Mammals > Chiroptera)
Derived from the reference map by orthology, which does not show that the pathway is active here.

[Interactions and regulation (reference wiring, genes placed by orthology)]
* Nicotine activates 120595320 [CHRNA7], CHRNA4/CHRNB2, CHRNA3/CHRNB4 and CHRNA3/CHRNB2.
* CHRNA4/CHRNB2 activates JAK2.
* JAK2 activates STAT3.
* STAT3 induces expression of IKBKE and CCND1.
* 120595320 [CHRNA7] activates ARRB1/ARRB2 and JAK2.
* ARRB1/ARRB2 activates SRC.
* SRC activates RAF1.
* RAF1 activates RB1.
* RB1 has lost its interaction with E2F1.
* E2F1 induces expression of BIRC5, 120612220 [XIAP], CDC6 and CDC25A.
* 4-(N-Nitrosomethylamino)-1-(3-pyridyl)-1-butanone activates 120595320 [CHRNA7], CHRNA4/CHRNB2, CHRNA3/CHRNB4 and CHRNA3/CHRNB2.
* N'-Nitrosonornicotine activates 120595320 [CHRNA7], CHRNA4/CHRNB2, CHRNA3/CHRNB4 and CHRNA3/CHRNB2.
* Calcium cation activates PIK3CB group (PIK3CB, PIK3CD, PIK3CA, PIK3R2, PIK3R1, 120620206 [PIK3R1_2_3]) and HRAS/KRAS/NRAS.
* PIK3CB group activates Phosphatidylinositol-3,4,5-trisphosphate.
* Phosphatidylinositol-3,4,5-trisphosphate activates AKT2/AKT1/AKT3.
* AKT2/AKT1/AKT3 activates MTOR, NFKB1/RELA and BIRC5.
* HRAS/KRAS/NRAS activates RAF1.
* RAF1 activates MAP2K1/MAP2K2 by phosphorylation.
* MAP2K1/MAP2K2 activates MAPK1/MAPK3 by phosphorylation.
* MAPK1/MAPK3 activates FOS, JUN, MYC and BCL2.
* Serotonin indirectly activates PRKCA/PRKCB/PRKCG.
* PRKCA/PRKCB/PRKCG activates RAF1.
* Bombesin indirectly activates PRKCA/PRKCB/PRKCG.
* L-Adrenaline activates ADRB1/ADRB2/ADRB3.
* ADRB1/ADRB2/ADRB3 activates 120603881 [GNAS]/120603882 [GNAS] and GNAI2/GNAI3/GNAI1.
* GNAI2/GNAI3/GNAI1 activates PIK3CB group.
* AKT2/AKT1/AKT3 inhibits BAD by phosphorylation.
* 120603881 [GNAS]/120603882 [GNAS] activates ADCY1 group (ADCY1, ADCY2, ADCY3, ADCY4, ADCY5, ADCY6, ADCY7, ADCY8, ADCY9).
* ADCY1 group activates 3',5'-Cyclic AMP.
* 3',5'-Cyclic AMP activates PRKACB/PRKACA.
* PRKACB/PRKACA activates CREB1 group (CREB1, ATF2, ATF4, CREB3L4, CREB3L2, CREB3L1, CREB3, CREB3L3, CREB5, ATF6B) by phosphorylation.
* L-Noradrenaline activates ADRB1/ADRB2/ADRB3.
* Nicotine activates ADRB1/ADRB2/ADRB3 and CHRNA9.
* CHRNA9 activates PIK3CB group.
* PIK3CB group activates RPS6KA3 group (RPS6KA3, RPS6KA1, RPS6KA6, RPS6KA2).
* AKT2/AKT1/AKT3 activates ESR1/ESR2 by phosphorylation.
* RPS6KA3 group activates ESR1/ESR2.
* 4-(N-Nitrosomethylamino)-1-(3-pyridyl)-1-butanone activates ADRB1/ADRB2/ADRB3 and CHRNA9.
* Bisphenol A activates ESR1/ESR2.
* ESR1/ESR2 activates SRC.
* SRC activates HRAS/KRAS/NRAS.
* MAPK1/MAPK3 activates ESR1/ESR2 by phosphorylation.
* Estradiol-17beta activates ESR1/ESR2.
* Bisphenol A activates EGFR.
* EGFR activates GRB2.
* GRB2 activates SOS2/SOS1.
* SOS2/SOS1 activates HRAS/KRAS/NRAS.
* The complex of VDR/FOS/JUN + ESR1/ESR2 induces expression of CHRNA9 and CCND3.
* Arsenite/Sodium arsenite activates EGFR.
* EGFR activates PIK3CB group.
* AKT2/AKT1/AKT3 indirectly activates MTOR.
* MTOR inhibits EIF4EBP1 by phosphorylation.
* MTOR activates RPS6KB2/RPS6KB1 by phosphorylation.
* Progesterone activates PAQR7/PAQR8/PAQR5, PGR and AR.
* PAQR7/PAQR8/PAQR5 activates PIK3CB group.
* Medroxyprogesterone acetate activates PAQR7/PAQR8/PAQR5, the complex of PGR + SRC, PGR and AR.
* The complex of PGR + SRC activates PIK3CB group and GRB2.
* PGR induces expression of CCND1, TNFSF11, 120611099 [STAT5A]/120611100 [STAT5B], BCL6, KLF5, KLF4, WNT1, 120585122 [NOTCH2] and JAG1.
* ESR1/ESR2 induces expression of EGF, FGF22 group (FGF22, FGF20, FGF4, FGF5, FGF16, FGF9, FGF17, FGF6, FGF8, FGF10, FGF18, FGF7) and DLL4/DLL3/DLL1.
* 2,3,7,8-Tetrachlorodibenzodioxin activates AHR.
* Benzo[a]pyrene activates AHR.
* Hexachlorobenzene activates AHR.
* 3,3',4,4',5-Pentachlorobiphenyl activates AHR.
* DDT activates NR1I3.
* The complex of AHR + ARNT induces expression of 120597850 [CYP1A1], 120621764 [CYP1B1], EPHX1 group (EPHX1, EPHX2, EPHX3, EPHX4), GSTM3 group (GSTM3, GSTA4, GSTT2B, GSTO1, MGST2, MGST1, 120584995 [GST], 120590069 [GST], 120590071 [GST], 120590073 [GST], 120594865 [GST], 120608933 [GST]), 120588157 [UGT] group (120588157 [UGT], 120588158 [UGT], 120588159 [UGT], 120596982 [UGT], 120599871 [UGT], 120600575 [UGT]) and 120595325 [CYP2B].
* Bis(2-ethylhexyl)phthalate activates PPARA.
* Di(2-ethylhexyl) adipate activates PPARA.
* Nafenopin activates PPARA.
* Clofibrate activates PPARA.
* Phenobarbital activates NR1I3.
* Gemfibrozil activates PPARA.
* Trichloroacetate activates PPARA.
* The complex of NR1I3 + RXRA/RXRB/RXRG induces expression of 120595325 [CYP2B] and 120597850 [CYP1A1]/120597823 [CYP1A2].
* PPARA binds RXRA/RXRB/RXRG.

[Genes]
* 120588157: UDP-glucuronosyltransferase 2A2 isoform X1 [K00699; EC 2.4.1.17]
* 120588158: UDP-glucuronosyltransferase 2B31-like [K00699; EC 2.4.1.17]
* 120588159: UDP-glucuronosyltransferase 2A3-like isoform X1 [K00699; EC 2.4.1.17]
* 120596982: UDP-glucuronosyltransferase 1A7-like [K00699; EC 2.4.1.17]
* 120599871: UDP-glucuronosyltransferase 1A1-like isoform X1 [K00699; EC 2.4.1.17]
* 120600575: UDP-glucuronosyltransferase 1-6-like [K00699; EC 2.4.1.17]
* 120584995: glutathione S-transferase Mu 1 isoform X1 [K00799; EC 2.5.1.18]
* GSTM3 (120584996): glutathione S-transferase Mu 3 [K00799; EC 2.5.1.18]
* 120590069: glutathione S-transferase theta-4-like [K00799; EC 2.5.1.18]
* 120590071: glutathione S-transferase theta-3-like isoform X1 [K00799; EC 2.5.1.18]
* 120590073: glutathione S-transferase theta-1 isoform X1 [K00799; EC 2.5.1.18]
* GSTA4 (120594775): glutathione S-transferase A4 [K00799; EC 2.5.1.18]
* 120594865: glutathione S-transferase A5-like isoform X1 [K00799; EC 2.5.1.18]
* GSTT2B (120606864): glutathione S-transferase theta-2B isoform X1 [K00799; EC 2.5.1.18]
* 120608933: glutathione S-transferase omega-2-like [K00799; EC 2.5.1.18]
* GSTO1 (120609119): glutathione S-transferase omega-1 [K00799; EC 2.5.1.18]
* MGST2 (120613220): microsomal glutathione S-transferase 2 [K00799; EC 2.5.1.18]
* MGST1 (120618397): microsomal glutathione S-transferase 1 [K00799; EC 2.5.1.18]
* PIK3CB (120582132): phosphatidylinositol 4,5-bisphosphate 3-kinase catalytic subunit beta isoform isoform X1 [K00922; EC 2.7.1.153]
* PIK3CD (120585845): LOW QUALITY PROTEIN: phosphatidylinositol 4,5-bisphosphate 3-kinase catalytic subunit delta isoform [K00922; EC 2.7.1.153]
* PIK3CA (120596984): LOW QUALITY PROTEIN: phosphatidylinositol 4,5-bisphosphate 3-kinase catalytic subunit alpha isoform [K00922; EC 2.7.1.153]
* EPHX1 (120619125): epoxide hydrolase 1 [K01253; EC 3.3.2.9]
* BAD (120600645): bcl2-associated agonist of cell death [K02158]
* BCL2 (120584396): apoptosis regulator Bcl-2 [K02161]
* CDC6 (120611170): cell division control protein 6 homolog isoform X1 [K02213]
* NFKB1 (120591230): nuclear factor NF-kappa-B p105 subunit isoform X1 [K02580]
* PIK3R2 (120606549): phosphatidylinositol 3-kinase regulatory subunit beta [K02649]
* PIK3R1 (120608247): phosphatidylinositol 3-kinase regulatory subunit alpha isoform X1 [K02649]
* 120620206: phosphoinositide-3-kinase regulatory subunit alpha/beta/delta [K02649]
* PRKCA (120600384): protein kinase C alpha type [K02677; EC 2.7.11.13]
* HRAS (120584662): GTPase HRas isoform X1 [K02833]
* SOS2 (120604448): son of sevenless homolog 2 [K03099]
* SOS1 (120621751): son of sevenless homolog 1 isoform X1 [K03099]
* WNT1 (120618559): proto-oncogene Wnt-1 [K03209]
* HSP90AB1 (120596182): heat shock protein HSP 90-beta [K04079]
* HSP90AA1 (120619712): heat shock protein HSP 90-alpha [K04079]
* ADRB1 (120609071): beta-1 adrenergic receptor [K04141]
* ADRB2 (120581518): beta-2 adrenergic receptor [K04142]
* ADRB3 (120595429): beta-3 adrenergic receptor [K04143]
* CACNA1A (120618508): LOW QUALITY PROTEIN: voltage-dependent P/Q-type calcium channel subunit alpha-1A [K04344]
* PRKACB (120583269): cAMP-dependent protein kinase catalytic subunit beta isoform X1 [K04345; EC 2.7.11.11]
* PRKACA (120618485): cAMP-dependent protein kinase catalytic subunit alpha [K04345; EC 2.7.11.11]
* EGF (120591156): pro-epidermal growth factor [K04357]
* FGF22 (120583667): fibroblast growth factor 22 [K04358]
* FGF20 (120583832): fibroblast growth factor 20 [K04358]
* FGF4 (120584645): fibroblast growth factor 4 [K04358]
* FGF5 (120588259): fibroblast growth factor 5 [K04358]
* FGF16 (120591936): fibroblast growth factor 16 [K04358]
* FGF9 (120602936): fibroblast growth factor 9 [K04358]
* FGF17 (120606452): fibroblast growth factor 17 isoform X1 [K04358]
* FGF6 (120607305): fibroblast growth factor 6 [K04358]
* FGF8 (120609690): fibroblast growth factor 8 isoform X1 [K04358]
* FGF10 (120614279): fibroblast growth factor 10 [K04358]
* FGF18 (120614873): fibroblast growth factor 18 [K04358]
* FGF7 (120623126): fibroblast growth factor 7 [K04358]
* EGFR (120602477): epidermal growth factor receptor [K04361; EC 2.7.10.1]
* GRB2 (120600272): growth factor receptor-bound protein 2 [K04364]
* RAF1 (120621476): RAF proto-oncogene serine/threonine-protein kinase isoform X1 [K04366; EC 2.7.11.1]
* MAP2K1 (120604492): dual specificity mitogen-activated protein kinase kinase 1 isoform X1 [K04368; EC 2.7.12.2]
* MAP2K2 (120615382): dual specificity mitogen-activated protein kinase kinase 2 isoform X1 [K04369; EC 2.7.12.2]
* MAPK1 (120606851): mitogen-activated protein kinase 1 isoform X1 [K04371; EC 2.7.11.24]
* MAPK3 (120620121): LOW QUALITY PROTEIN: mitogen-activated protein kinase 3 [K04371; EC 2.7.11.24]
* RPS6KA3 (120594292): ribosomal protein S6 kinase alpha-3 isoform X1 [K04373; EC 2.7.11.1]
* RPS6KA1 (120595986): ribosomal protein S6 kinase alpha-1 isoform X1 [K04373; EC 2.7.11.1]
* RPS6KA6 (120608284): ribosomal protein S6 kinase alpha-6 [K04373; EC 2.7.11.1]
* RPS6KA2 (120618267): ribosomal protein S6 kinase alpha-2 [K04373; EC 2.7.11.1]
* ATF4 (120602997): cyclic AMP-dependent transcription factor ATF-4 [K04374]
* MYC (120595433): myc proto-oncogene protein [K04377]
* FOS (120619517): proto-oncogene c-Fos [K04379]
* ARRB1 (120590357): beta-arrestin-1 isoform X1 [K04439]
* ARRB2 (120607869): beta-arrestin-2 isoform X1 [K04439]
* JAK2 (120619063): tyrosine-protein kinase JAK2 [K04447; EC 2.7.10.2]
* JUN (120621837): transcription factor AP-1 [K04448]
* ATF2 (120597156): cyclic AMP-dependent transcription factor ATF-2 isoform X1 [K04450]
* AKT2 (120595669): RAC-beta serine/threonine-protein kinase isoform X1 [K04456; EC 2.7.11.1]
* AKT1 (120613959): RAC-alpha serine/threonine-protein kinase isoform X1 [K04456; EC 2.7.11.1]
* AKT3 (120619079): RAC-gamma serine/threonine-protein kinase isoform X1 [K04456; EC 2.7.11.1]
* CCND1 (120584714): G1/S-specific cyclin-D1 [K04503]
* GNAI2 (120582379): guanine nucleotide-binding protein G(i) subunit alpha-2 [K04630]
* GNAI3 (120584991): guanine nucleotide-binding protein G(i) subunit alpha-3 [K04630]
* GNAI1 (120591507): guanine nucleotide-binding protein G(i) subunit alpha-1 [K04630]
* 120603881: neuroendocrine secretory protein 55-like [K04632]
* 120603882: guanine nucleotide-binding protein G(s) subunit alpha isoform X1 [K04632]
* RPS6KB2 (120584753): ribosomal protein S6 kinase beta-2 isoform X1 [K04688; EC 2.7.11.1]
* RPS6KB1 (120620825): ribosomal protein S6 kinase beta-1 isoform X1 [K04688; EC 2.7.11.1]
* STAT3 (120611101): signal transducer and activator of transcription 3 isoform X1 [K04692]
* 120612220: E3 ubiquitin-protein ligase XIAP [K04725; EC 2.3.2.27]
* RELA (120584840): transcription factor p65 [K04735]
* CHRNA3 (120599337): neuronal acetylcholine receptor subunit alpha-3 isoform X1 [K04805]
* CHRNA4 (120603930): neuronal acetylcholine receptor subunit alpha-4 isoform X1 [K04806]
* 120595320: LOW QUALITY PROTEIN: neuronal acetylcholine receptor subunit alpha-7-like [K04809]
* CHRNA9 (120587994): neuronal acetylcholine receptor subunit alpha-9 [K04810]
* CHRNB2 (120592224): neuronal acetylcholine receptor subunit beta-2 [K04813]
* CHRNB4 (120599335): neuronal acetylcholine receptor subunit beta-4 isoform X1 [K04815]
* CACNA1B (120599733): voltage-dependent N-type calcium channel subunit alpha-1B [K04849]
* CACNA1C (120607351): voltage-dependent L-type calcium channel subunit alpha-1C isoform X1 [K04850]
* CACNA1D (120606299): voltage-dependent L-type calcium channel subunit alpha-1D isoform X1 [K04851]
* CACNA1F (120587067): voltage-dependent L-type calcium channel subunit alpha-1F isoform X1 [K04853]
* CACNA1S (120619319): voltage-dependent L-type calcium channel subunit alpha-1S [K04857]
* VEGFA (120596132): vascular endothelial growth factor A isoform X1 [K05448]
* TNFSF11 (120614450): tumor necrosis factor ligand superfamily member 11 isoform X1 [K05473]
* SRC (120603636): proto-oncogene tyrosine-protein kinase Src [K05704; EC 2.7.10.2]
* CREB1 (120587583): cyclic AMP-responsive element-binding protein 1 isoform X1 [K05870]
* DLL4 (120587162): delta [K06051]
* DLL3 (120596025): delta [K06051]
* DLL1 (120618125): delta [K06051]
* JAG1 (120611906): protein jagged-1 isoform X1 [K06052]
* RB1 (120583848): retinoblastoma-associated protein [K06618]
* CDC25A (120582298): M-phase inducer phosphatase 1 isoform X1 [K06645; EC 3.1.3.48]
* MTOR (120585826): serine/threonine-protein kinase mTOR [K07203; EC 2.7.11.1]
* EIF4EBP1 (120595621): eukaryotic translation initiation factor 4E-binding protein 1 [K07205]
* IKBKE (120617936): inhibitor of nuclear factor kappa-B kinase subunit epsilon isoform X1 [K07211; EC 2.7.11.10]
* PPARA (120602869): peroxisome proliferator-activated receptor alpha isoform X1 [K07294]
* 120597850: cytochrome P450 1A1 [K07408; EC 1.14.14.1]
* 120597823: LOW QUALITY PROTEIN: cytochrome P450 1A2-like [K07409; EC 1.14.14.1]
* 120621764: cytochrome P450 1B1 [K07410; EC 1.14.14.1]
* 120595325: cytochrome P450 family 2 subfamily B [K07412; EC 1.14.14.1]
* KRAS (120618351): GTPase KRas isoform X1 [K07827]
* NRAS (120585069): GTPase NRas isoform X1 [K07828]
* ADCY1 (120589581): adenylate cyclase type 1 isoform X1 [K08041; EC 4.6.1.1]
* ADCY2 (120586284): adenylate cyclase type 2 isoform X1 [K08042; EC 4.6.1.1]
* ADCY3 (120621545): LOW QUALITY PROTEIN: adenylate cyclase type 3 [K08043; EC 4.6.1.1]
* ADCY4 (120608523): adenylate cyclase type 4 isoform X1 [K08044; EC 4.6.1.1]
* ADCY5 (120586714): adenylate cyclase type 5 [K08045; EC 4.6.1.1]
* ADCY6 (120618216): adenylate cyclase type 6 isoform X1 [K08046; EC 4.6.1.1]
* ADCY7 (120617254): adenylate cyclase type 7 isoform X1 [K08047; EC 4.6.1.1]
* ADCY8 (120588721): adenylate cyclase type 8 isoform X1 [K08048; EC 4.6.1.1]
* ADCY9 (120620331): adenylate cyclase type 9 [K08049; EC 4.6.1.1]
* RXRA (120606417): retinoic acid receptor RXR-alpha [K08524]
* RXRB (120597645): retinoid X receptor beta [K08525]
* RXRG (120617723): retinoid X receptor gamma [K08526]
* VDR (120618232): vitamin D3 receptor isoform X1 [K08539]
* NR1I3 (120584203): constitutive androstane receptor [K08541]
* ESR1 (120593483): estrogen receptor alpha [K08550]
* ESR2 (120612738): estrogen receptor beta [K08551]
* PGR (120618092): progesterone receptor [K08556]
* AR (120599635): androgen receptor [K08557]
* EPHX2 (120613418): bifunctional epoxide hydrolase 2 [K08726; EC 3.3.2.10, 3.1.3.76]
* BIRC5 (120600298): baculoviral IAP repeat-containing protein 5 [K08731]
* CREB5 (120602391): cyclic AMP-responsive element-binding protein 5 isoform X1 [K09047]
* CREB3L4 (120592160): cyclic AMP-responsive element-binding protein 3-like protein 4 [K09048]
* CREB3L2 (120601151): LOW QUALITY PROTEIN: cyclic AMP-responsive element-binding protein 3-like protein 2 [K09048]
* CREB3L1 (120606645): cyclic AMP-responsive element-binding protein 3-like protein 1 isoform X1 [K09048]
* CREB3 (120612863): cyclic AMP-responsive element-binding protein 3 isoform X1 [K09048]
* CREB3L3 (120615385): cyclic AMP-responsive element-binding protein 3-like protein 3 [K09048]
* ATF6B (120618891): cyclic AMP-dependent transcription factor ATF-6 beta isoform X1 [K09049]
* AHR (120602309): aryl hydrocarbon receptor [K09093]
* ARNT (120585209): aryl hydrocarbon receptor nuclear translocator isoform X1 [K09097]
* KLF5 (120621502): krueppel-like factor 5 [K09206]
* HSP90B1 (120614942): endoplasmin [K09487]
* CCND3 (120596338): G1/S-specific cyclin-D3 isoform X1 [K10152]
* 120611099: signal transducer and activator of transcription 5A [K11223]
* 120611100: signal transducer and activator of transcription 5B [K11224]
* KPNB1 (120611229): importin subunit beta-1 [K14293]
* KPNA6 (120581989): importin subunit alpha-7 isoform X1 [K15042]
* KPNA5 (120608971): importin subunit alpha-6 isoform X1 [K15042]
* 120589338: LOW QUALITY PROTEIN: importin subunit alpha-1-like [K15043]
* KPNA2 (120599963): importin subunit alpha-1 [K15043]
* KPNA7 (120616690): importin subunit alpha-8 [K15043]
* BCL6 (120593047): B-cell lymphoma 6 protein isoform X1 [K15618]
* PTGES3 (120604927): cytosolic prostaglandin-E synthase [K15730; EC 5.3.99.3]
* E2F1 (120603555): transcription factor E2F1 isoform X1 [K17454]
* 120584755: AH receptor-interacting protein isoform X1 [K17767]
* AIPL1 (120621115): aryl-hydrocarbon-interacting protein-like 1 isoform X1 [K17767]
* KLF4 (120608721): krueppel-like factor 4 [K17846]
* FGF2 (120616271): LOW QUALITY PROTEIN: fibroblast growth factor 2 [K18497]
* PRKCB (120584534): protein kinase C beta type isoform X1 [K19662; EC 2.7.11.13]
* PRKCG (120616484): protein kinase C gamma type [K19663; EC 2.7.11.13]
* 120585122: Notch 2 [K20994]
* EPHX3 (120606481): epoxide hydrolase 3 [K22368; EC 3.3.2.10]
* EPHX4 (120583332): epoxide hydrolase 4 [K22369; EC 3.3.-.-]
* KPNA3 (120583863): importin subunit alpha-4 [K23583]
* KPNA4 (120598562): importin subunit alpha-3 isoform X1 [K23583]
* KPNA1 (120586698): importin subunit alpha-5 [K23940]
* PAQR7 (120595968): membrane progestin receptor alpha [K25039]
* PAQR8 (120595058): membrane progestin receptor beta [K25040]
* PAQR5 (120604458): membrane progestin receptor gamma [K25041]

This pathway is Chemical carcinogenesis - receptor activation - Pteropus vampyrus (Indian flying fox).
KEGG pathway pgig05207
Class: Human Diseases > Cancer: overview
